Peptidoglycan Metabolism in Limosilactobacillus reuteri
Subsystem of Lreu_LR12 (Lactobacillus_reuteri_MM41A_GEM), a genome-scale metabolic model of Limosilactobacillus reuteri. It holds 6 reactions and 4 genes.
The model file names no subsystems; reactions are grouped by the subsystem or pathway that their identifiers have in BiGG, VMH, KEGG or MetaCyc, so a group may be only a fragment of its pathway.

- ATP + L-Lysine + UDP-N-acetylmuramoyl-L-alanyl-D-glutamate → ADP + 2 H+ + Phosphate + UDP-N-acetylmuramoyl-L-alanyl-D-glutamyl-L-lysine in the cytosol. UDP N acetylmuramoyl L alanyl D glutamate lysine synthetase alpha glutamate (EC 6.3.2.7), encoded by DKZ23_01145.
- D-Alanyl-D-alanine + ATP + UDP-N-acetylmuramoyl-L-alanyl-D-glutamyl-L-lysine → ADP + Phosphate + UDP-N-acetylmuramoyl-L-alanyl-D-glutamyl-L-lysyl-D-alanyl-D-alanine in the cytosol. UDP N acetylmuramoyl L alanyl D glutamyl L lysyl D alanyl D alanine synthetase alpha glutamate (EC 6.3.2.10, 6.3.2.4), encoded by DKZ23_03755. MetaNetX MNXR105087.
- UDP-N-acetylmuramoyl-L-alanyl-D-glutamyl-L-lysyl-D-alanyl-D-alanine + Undecaprenyl phosphate → Undecaprenyl-diphospho-N-acetylmuramoyl-L-alanyl-D-glutamyl-L-lysyl-D-alanyl-D-alanine + UMP in the cytosol. Phospho N acetylmuramoyl pentapeptide transferase alpha glutamate (EC 2.7.8.13), encoded by DKZ23_00300. MetaNetX MNXR102371.
- Undecaprenyl-diphospho-N-acetylmuramoyl-L-alanyl-D-glutamyl-L-lysyl-D-alanyl-D-alanine + UDP-N-acetyl-D-glucosamine → H+ + Undecaprenyl-diphospho-N-acetylmuramoyl-(N-acetylglucosamine)-L-alanyl-D-glutamyl-L-lysyl-D-alanyl-D-alanine + UDP in the cytosol. UDP N acetylglucosamine N acetylmuramyl pentapeptide pyrophosphoryl undecaprenol N acetylglucosamine transferase (EC 2.4.1.227), encoded by DKZ23_00310. MetaNetX MNXR105035.
- D-Alanyl-D-alanine + ATP + UDP-N-acetylmuramoyl-L-alanyl-gamma-D-glutamyl-L-lysine → ADP + H+ + Phosphate + UDP-N-acetylmuramoyl-L-alanyl-gamma-D-glutamyl-L-lysyl-D-alanyl-D-alanine in the cytosol. UDP-N-acetylmuramoyl-L-alanyl-D-glutamyl-L-lysyl-D-alanyl-D-alanine synthetase (gamma-glutamate) (EC 6.3.2.10), encoded by DKZ23_03755.
- D Alanyl D lactate [default] + ATP [cytosol] + UDP-N-acetylmuramoyl-L-alanyl-D-gamma-glutamyl-meso-2,6-diaminopimelate [cytosol] → ADP [cytosol] + H+ [cytosol] + Phosphate [cytosol] + UDP N acetylmuramoyl L alanyl D glutamyl meso 2 6 diaminopimeloyl D alanyl D lactate [default]. UDP N acetylmuramoyl L alanyl D glutamyl meso 2 6 diaminopimeloyl D alanyl D lactate synthetase, encoded by DKZ23_03755.